Steroid biosynthesis in Runella slithyformis (strain ATCC 29530 / DSM 19594 / LMG 11500 / NCIMB 11436 / LSU 4)
Subsystem of Path2Models BMID000000140571, a genome-scale metabolic model of Runella slithyformis (strain ATCC 29530 / DSM 19594 / LMG 11500 / NCIMB 11436 / LSU 4). It holds 3 reactions and 2 genes.
The model assigns no subsystems; reactions are grouped by the KEGG pathway of their KEGG reaction, so a group may be only a fragment of its pathway. Arrows are two-way because the pipeline did not curate directions.

reaction | equation | compartment | EC | gene rule | PMID
MNXR60423_i: R07494 | CO(2) + 3-dehydro-4-methylzymosterol + NADPH ⇌ 4α-carboxy-4β-methyl-5α-cholesta-8,24-dien-3β-ol + NADP(+) | intracellular | 1.1.1.170 | MetaCyc_GHKZ_1289_MONOMER | -
MNXR8602_i: presqualene-diphosphate diphosphate-lyase (reducing, squalene-forming) | H(+) + presqualene diphosphate + NADPH ⇌ diphosphate(3-) + squalene + NADP(+) | intracellular | 1.3.1.-, 1.3.1.96, 2.5.1.21 | MetaCyc_GHKZ_2501_MONOMER | -
MNXR59177_i: farnesyl-diphosphate:farnesyl-diphosphate farnesyltransferase | 2 Farnesyl diphosphate ⇌ diphosphate(3-) + presqualene diphosphate | intracellular | 2.5.1.-, 2.5.1.103, 2.5.1.21, 2.5.1.96 | MetaCyc_GHKZ_2501_MONOMER | -

Genes: MetaCyc_GHKZ_1289_MONOMER, MetaCyc_GHKZ_2501_MONOMER